Cholesterol metabolism in Homo sapiens
Subsystem of model (SysBioChalmers/EnzymeConstrained_humanModels), a genome-scale metabolic model of Homo sapiens. It holds 50 reactions and 27 genes.

reaction | equation | compartment | EC | gene rule | PMID
HMR_1437 | acetoacetyl-CoA + acetyl-CoA + H2O → CoA + H+ + HMG-CoA | cytosol | 2.3.3.10 | HMGCS1 | 7913309, 11087424, 11108725, 1358203, 7893153
HMR_1451 | (R)-5-diphosphomevalonate + ATP → ADP + CO2 + isopentenyl-pPP + Pi | cytosol | 4.1.1.33 | MVD | 8626466, 11108725, 12121718, 12520181, 12736493, 12913254, 14972328, 15467276, 17180682, 9375384
HMR_1457 | dimethylallyl-PP + isopentenyl-pPP → geranyl-PP + PPi | cytosol | 2.5.1.1, 2.5.1.10, 2.5.1.29 | GGPS1 or FDPS | 10026212, 9741684, 16684881, 11108725, 12121718, 17180682, 7295734, 8119922, 8188698
HMR_1460 | geranyl-PP + isopentenyl-pPP → farnesyl-PP + PPi | cytosol | 2.5.1.1, 2.5.1.10, 2.5.1.29 | GGPS1 or FDPS | 10026212, 9741684, 16684881, 11108725, 12121718, 17180682, 7295734, 8119922, 8188698
HMR_1531 | H+ + NADH + O2 + provitamin D3 → 27alpha-hydroxy-7-dehydrocholesterol + H2O + NAD+ | cytosol | 1.14.13.15 | CYP27A1 | 11254748, 12581873
HMR_1570 | H+ + NADPH + zymosterol → cholestenol + NADP+ | cytosol | 1.3.1.72 | DHCR24 | 12162789, 9291139, 9638657
HMR_1577 | HMG-CoA → acetoacetate + acetyl-CoA | mitochondria | 4.1.3.4 | HMGCL | 8440722, 164460
HMR_1576 | acetoacetate + ATP + CoA → acetoacetyl-CoA + AMP + PPi | mitochondria | 6.2.1.16 | AACS | 4073493
HMR_3105 | acetoacetyl-CoA + CoA ⇌ 2 acetyl-CoA | peroxisome | 2.3.1.9 | ACAT2 | 10064897, 10806397, 1121274, 11330060, 15733928, 1679347, 16927236, 17236799, 1735445, 1979337, 3194209, 6131897, 6378901, 7911016, 8241273
HMR_4630 | 2 H+ + HMG-CoA + 2 NADPH → (R)-mevalonate + CoA + 2 NADP+ | peroxisome | 1.1.1.34 | HMGCR | 10698924, 11108725, 12454262, 3745272, 3883347
Mevalonate Kinase (ATP) | (R)-mevalonate + ATP → ADP + H+ + (R)-5-phosphomevalonate | peroxisome | 2.7.1.36 | MVK | 11111079
Phosphomevalonate Kinase | ATP + (R)-5-phosphomevalonate → ADP + (R)-5-diphosphomevalonate | peroxisome | 2.7.4.2 | PMVK | 11111079
Diphosphomevalonate Decarboxylase | ATP + (R)-5-diphosphomevalonate → ADP + CO2 + isopentenyl-pPP + Pi | peroxisome | 4.1.1.33 | MVD | 8188698
Dimethylallyltranstransferase | isopentenyl-pPP + dimethylallyl-PP → PPi + geranyl-PP | peroxisome | 2.5.1.1 | FDPS | 8188698
Geranyltranstransferase | isopentenyl-pPP + geranyl-PP → PPi + farnesyl-PP | peroxisome | 2.5.1.10 | FDPS | 8188698
Isopentenyl-Diphosphate D-Isomerase | isopentenyl-pPP ⇌ dimethylallyl-PP | peroxisome | 5.3.3.2 | IDI1 | 11111079
Hydroxymethylglutaryl Coenzyme A Lyase | HMG-CoA → acetyl-CoA + acetoacetate | peroxisome | 4.1.3.4 | HMGCL | 11111079
Sterol O-Acyltransferase (Acyl-Coenzyme A: Cholesterol Acyltransferase) 1 | cholesterol + R Group 1 Coenzyme A → CoA + Cholesterol Ester | cytosol | 2.4.99.9 | SOAT1 | 15850387, 8407899
Squalene Synthase | H+ + NADPH + 2 farnesyl-PP → NADP+ + 2 PPi + squalene | endoplasmic reticulum | 2.5.1.21 | FDFT1 | 1318747
Squalene Epoxidase, Endoplasmic Reticular (NADP) | H+ + NADPH + O2 + squalene → H2O + NADP+ + squalene 2,3-oxide | endoplasmic reticulum | 1.14.99.7 | SQLE | 1964954
Lanosterol Synthase | squalene 2,3-oxide → lanosterol | endoplasmic reticulum | 5.4.99.7 | LSS | 17925399, 17925400, 18830876, 18830877
Lanosterol, NADPH:Oxygen Oxidoreductase (14-Methyl Cleaving) | 2 H+ + 3 NADPH + 3 O2 + lanosterol ⇌ formate + 4 H2O + 3 NADP+ + 4,4-dimethyl-5alpha-cholesta-8,14,24-trien-3beta-ol | endoplasmic reticulum | 1.14.13.70 | CYP51A1 | 11969204, 7946524
C-14 Sterol Reductase | H+ + NADPH + 4,4-dimethyl-5alpha-cholesta-8,14,24-trien-3beta-ol → NADP+ + 14-demethyllanosterol | endoplasmic reticulum | 1.3.1.70 | TM7SF2 | 16784888
C-4 Sterol Methyl Oxidase (4, 4-Dimethylzymosterol) | 3 H+ + 3 NADPH + 3 O2 + 14-demethyllanosterol → 4 H2O + 3 NADP+ + 4alpha-carboxy-4beta-methyl-5alpha-cholesta-8,24-dien-3beta-ol | endoplasmic reticulum | 4.2.1.17 | MSMO1 | -
C-3 Sterol Dehydrogenase (4-Methylzymosterol) | NADP+ + 4alpha-carboxy-4beta-methyl-5alpha-cholesta-8,24-dien-3beta-ol → CO2 + H+ + NADPH + 3-keto-4-methylzymosterol | endoplasmic reticulum | - | NSDHL | 10710235, 14506130
C-4 Methyl Sterol Oxidase | NADP+ + O2 + 3-keto-4-methylzymosterol → CO2 + H+ + NADPH + Zymosterol Intermediate 2 | endoplasmic reticulum | - | NSDHL | -
C-3 Sterol Keto Reductase (Zymosterol) | H+ + NADPH + Zymosterol Intermediate 2 → NADP+ + zymosterol | endoplasmic reticulum | 4.2.1.17 | HSD17B4 | 12829805
3-Beta-Hydroxysteroid-Delta (8), Delta (7)-Isomerase | zymosterol → 5alpha-cholesta-7,24-dien-3beta-ol | endoplasmic reticulum | 5.3.3.5 | EBP | 10391219
Lathosterol Oxidase | H+ + NADPH + O2 + 5alpha-cholesta-7,24-dien-3beta-ol → 2 H2O + NADP+ + 7-dehydrodesmosterol | endoplasmic reticulum | 1.3.3.2 | SC5D | 10344195
7-Dehydrocholesterol Reductase | H+ + NADPH + 7-dehydrodesmosterol → NADP+ + desmosterol | endoplasmic reticulum | 1.3.1.21 | DHCR7 | 9465114
24-Dehydrocholesterol Reductase [Precursor] | FADH2 + desmosterol → cholesterol + FAD | endoplasmic reticulum | 2.3.1.42 | DHCR24 | 17984220, 19520779, 19520780
Desmosterol Reductase | H+ + NADPH + desmosterol → cholesterol + NADP+ | endoplasmic reticulum | - | DHCR24 | 17015489, 18216769, 6833883, 11229876
Lanosterol D24-Reductase | NADP+ + lathosterol ⇌ H+ + NADPH + 5alpha-cholesta-7,24-dien-3beta-ol | endoplasmic reticulum | 1.3.1.72 | DHCR24 | 7946524
Delta24-Sterol Reductase | H+ + NADPH + zymosterol ⇌ NADP+ + cholestenol | endoplasmic reticulum | 1.3.1.72 | DHCR24 | 12162789, 9291139, 9638657
3-Beta-Hydroxysteroid-Delta (8), Delta (7)-Isomerase | cholestenol → lathosterol | endoplasmic reticulum | 5.3.3.5 | EBP | 10391219
Lathosterol Oxidase | H+ + NADPH + O2 + lathosterol → 2 H2O + NADP+ + provitamin D3 | endoplasmic reticulum | 1.3.3.2 | SC5D | 10344195
7-Dehydrocholesterol Reductase | H+ + NADPH + provitamin D3 → cholesterol + NADP+ | endoplasmic reticulum | 1.3.1.21 | DHCR7 | 15670717
5Alpha-Cholest-7-En-3Beta-Ol Delta7-Delta8-Isomerase | lathosterol ⇌ cholestenol | endoplasmic reticulum | 5.3.3.5 | EBP | 12133002, 4475632, 5810070
C-4 Methyl Sterol Oxidase | NAD+ + O2 + 3-keto-4-methylzymosterol → CO2 + H+ + NADH + Zymosterol Intermediate 2 | endoplasmic reticulum | - | MSMO1 or NSDHL | -
C-3 Sterol Dehydrogenase (4-Methylzymosterol) | NAD+ + 4alpha-carboxy-4beta-methyl-5alpha-cholesta-8,24-dien-3beta-ol → CO2 + H+ + NADH + 3-keto-4-methylzymosterol | endoplasmic reticulum | 5.3.3.1 | NSDHL | 12829805
4, 4-Dimethyl-5A-Cholesta-8, 24-Dien-3B-Ol:NADP+ D14-Oxidoreductase | NADP+ + 14-demethyllanosterol ⇌ H+ + NADPH + 4,4-dimethyl-5alpha-cholesta-8,14,24-trien-3beta-ol | endoplasmic reticulum | 1.3.1.70 | TM7SF2 | 11969204, 7946524
Presqualene Diphosphate:Farnesyl-Diphosphate Farnesyltransferase | H+ + NADPH + presqualene-PP ⇌ NADP+ + PPi + squalene | endoplasmic reticulum | 2.5.1.21 | FDFT1 | 10449533, 1527001, 7864626, 8509416
Farnesyl-Diphosphate:Farnesyl-Diphosphate Farnesyltransferase | 2 farnesyl-PP ⇌ PPi + presqualene-PP | endoplasmic reticulum | 2.5.1.21 | FDFT1 | 11108725, 1527001, 17180682, 7864626, 8509416
Delta14-Sterol Reductase | H+ + NADPH + 4,4-Dimethylcholesta-8(9),14-Dien-3Beta-Ol ⇌ 4,4-dimethyl-5alpha-cholesta-8-en-3-beta-ol + NADP+ | cytosol | 1.3.1.70 | TM7SF2 | 11111101
Hydrolysis of 1-Gamma-Linolenoyl-Cholesterol, Cholesterol-Ester (18:3, Delta 6, 9, 12) | H2O + 1-Gamma-Linolenoyl-Cholesterol, Cholesterol-Ester (18:3, Delta 6, 9, 12) → cholesterol + gamma-linolenate + H+ | lysosome | 3.1.1.13 | LIPA or CEL | 377822
Hydrolysis of 1-Linoleoyl-Cholesterol, Cholesterol-Ester (18:2, Delta 9, 12) | H2O + 1-Linoleoyl-Cholesterol, Cholesterol-Ester (18:2, Delta 9, 12) → cholesterol + H+ + linoleate | lysosome | 3.1.1.13 | LIPA or CEL | 377822
Hydrolysis of 1-Vaccenoyl-Cholesterol, Cholesterol-Ester (18:1, Delta 11) | H2O + 1-Vaccenoyl-Cholesterol, Cholesterol-Ester (18:1, Delta 11) → cholesterol + cis-vaccenic acid + H+ | lysosome | 3.1.1.13 | LIPA or CEL | 377822
Hydrolysis of 1-Timnodnoyl-Cholesterol, Cholesterol-Ester (20:5, Delta 5, 8, 11, 14, 17) | H2O + 1-Timnodnoyl-Cholesterol, Cholesterol-Ester (20:5, Delta 5,8,11,14,17) → cholesterol + EPA + H+ | lysosome | 3.1.1.13 | LIPA or CEL | 377822
Hydrolysis of Cholesteryl Arachidonate, Cholesterol-Ester (20:4, Delta 5, 8, 11, 14) | H2O + Cholesteryl Arachidonate, Cholesterol-Ester (20:4, Delta 5,8,11,14) → arachidonate + cholesterol + H+ | lysosome | 3.1.1.13 | LIPA or CEL | 377822
Hydrolysis of Cholesteryl Docosahexanoate, Cholesterol-Ester (22:6, Delta 4, 7, 10, 13, 16, 19) | H2O + Cholesteryl Docosahexanoate, Cholesterol-Ester (22:6, Delta 4,7,10,13,16,19) → cholesterol + DHA + H+ | lysosome | 3.1.1.13 | LIPA or CEL | 377822

Genes: HMGCS1, MVD, GGPS1, FDPS, CYP27A1, DHCR24, AACS, HMGCL, ACAT2, HMGCR, TM7SF2, NSDHL, HSD17B4, MSMO1, DHCR7, EBP, IDI1, LSS, SC5D, MVK, PMVK, SOAT1, SQLE, FDFT1, CYP51A1, LIPA, CEL